2026098.4 (emmamglass/bacterialvaginosis_interactions): Transport
Organism: Bifidobacteriaceae bacterium NR026
64 reactions.
The model file names no subsystems; reactions are grouped by the subsystem or pathway that their identifiers have in BiGG, VMH, KEGG or MetaCyc, so a group may be only a fragment of its pathway.

1. sulfate transport via sodium symport (rxn12811_c)
   Sulfate [extracellular] + 2 Na+ [extracellular] <-> 2 Na+ [cytosol] + Sulfate [cytosol]

2. calcium (Ca+2) transport via diffusion (extracellular to periplasm) (rxn08186_c)
   Ca2+ [extracellular] <-> Ca2+ [cytosol]

3. Acyl-[acyl-carrier-protein] transporter, mitochondrial (rxn13152_c)
   Acetyl-ACP [extracellular] <-> Acetyl-ACP [cytosol]

4. Co(III) Reductase: S. oneidensis (rxn13679_c)
   methymenaquinol 7 [extracellular] + 2 Co3+ [extracellular] <-> methylmenaquinone 7 [cytosol] + 2 H+ [cytosol] + 2 Co2+ [cytosol]

5. Rxnbwi-115367.Ce (rxn05166_c)
   Co2+ [extracellular] + H2O [extracellular] + ATP [cytosol] <-> ADP [cytosol] + Phosphate [cytosol] + H+ [cytosol] + Co2+ [cytosol]

6. Fe (III) Reductase (methylmenaquinone 7: 2H per 2 e-) (rxn13703_c)
   2 fe3 [extracellular] + methymenaquinol 7 [extracellular] <-> 2 H+ [cytosol] + 2 Fe2+ [cytosol] + methylmenaquinone 7 [cytosol]

7. Sulfite Reductase (methylmenaquinone) (rxn13746_c)
   Sulfite [extracellular] + 3 methymenaquinol 7 [extracellular] <-> 3 H2O [cytosol] + H2S [cytosol] + 3 methylmenaquinone 7 [cytosol]

8. Tetrathionate Reductase (rxn13752_c)
   Tetrathionate [extracellular] + methymenaquinol 7 [extracellular] <-> 2 H2S2O3 [cytosol] + methylmenaquinone 7 [cytosol]

9. Dipeptide transport (ala-gln) (rxn30269_c)
   L-ala-L-gln [extracellular] <-> L-ala-L-gln [cytosol]

10. dAMP transport via diffusion (extracellular to periplasm) (rxn08303_c)
   dAMP [extracellular] <-> dAMP [cytosol]

11. all-trans-Octaprenyl diphosphate (rxn09732_c)
   Farnesylfarnesylgeraniol [extracellular] <-> Farnesylfarnesylgeraniol [cytosol]

12. 3-methyl-2-oxobutanoate transport, diffusion, mitochondrial (rxn09799_c)
   3-Methyl-2-oxobutanoate [extracellular] <-> 3-Methyl-2-oxobutanoate [cytosol]

13. malate/oxaloacetate shuttle (rxn09836_c)
   Oxaloacetate [extracellular] + L-Malate [extracellular] <-> Oxaloacetate [cytosol] + L-Malate [cytosol]

14. JM_Cre_733 (rxn34088_c)
   H+ [extracellular] + Oxaloacetate [extracellular] + Citrate [extracellular] <-> Citrate [cytosol] + Oxaloacetate [cytosol] + H+ [cytosol]

15. sphinganine 1-phosphate endoplasmic reticular transport (rxn13396_c)
   Sphinganine 1-phosphate [extracellular] <-> Sphinganine 1-phosphate [cytosol]

16. L-Prolinylglycine transport via diffusion (extracellular to periplasm) (rxn09190_c)
   L-Prolinylglycine [extracellular] <-> L-Prolinylglycine [cytosol]

17. UDP-N-acetyl-D-glucosamine transport via diffusion (extracellular to periplasm) (rxn09342_c)
   UDP-N-acetylglucosamine [extracellular] <-> UDP-N-acetylglucosamine [cytosol]

18. glycerophoglycerol transport via diffusion (extracellular to periplasm) (rxn08562_c)
   Glycerophosphoglycerol [extracellular] <-> Glycerophosphoglycerol [cytosol]

19. Dipeptide transport (met-ala) (rxn30281_c)
   L-met-L-ala [extracellular] <-> L-met-L-ala [cytosol]

20. - (rxn32282_c)
   Malonyl-CoA [extracellular] <-> Malonyl-CoA [cytosol]

21. TRANS-RXN0-480.cp (rxn29220_c)
   Selenocysteine [extracellular] <-> Selenocysteine [cytosol]

22. Dipeptide transport (ala-leu) (rxn30267_c)
   L-ala-L-leu [extracellular] <-> L-ala-L-leu [cytosol]

23. D-alanyl-D-alanine (DalaDala) transport via diffusion (extracellular to periplasm) (rxn08099_c)
   Ala-Ala [extracellular] <-> Ala-Ala [cytosol]

24. manganese transport in via permease (no H+) (rxn08947_c)
   Mn2+ [extracellular] <-> Mn2+ [cytosol]

25. catechol transport via diffusion ( periplasm) (rxn12790_c)
   Catechol [extracellular] <-> Catechol [cytosol]

26. TRANS-RXN0-479.cp (rxn29219_c)
   H2O [extracellular] + Selenite [extracellular] + ATP [cytosol] <-> ADP [cytosol] + Phosphate [cytosol] + H+ [cytosol] + Selenite [cytosol]

27. Chloride/Proton Antiport (rxn08233_c)
   2 Cl- [extracellular] + H+ [extracellular] <-> H+ [cytosol] + 2 Cl- [cytosol]

28. Trans-Rxnavi-26433.Ce.Brachyexp.Cpd0-1133_Cpd0-1133 (rxn29456_c)
   Celloheptaose [extracellular] <-> Celloheptaose [cytosol]

29. sulfate transport exchange via proton symport (rxn10604_c)
   H+ [extracellular] + Sulfite [extracellular] <-> H+ [cytosol] + Sulfite [cytosol]

30. 3Mop Reversible Trasport (rxn11317_c)
   3MOP [extracellular] <-> 3MOP [cytosol]

31. Intracellular_FADH2_transport (rxn31570_c)
   FADH2 [extracellular] <-> FADH2 [cytosol]

32. Acyl-[acyl-carrier-protein] transporter (rxn32377_c)
   hexadecanoyl-acp [extracellular] <-> hexadecanoyl-acp [cytosol]

33. Mitochondrial thiamine pyrophosphate carrier 1 (rxn13096_c)
   TPP [extracellular] <-> TPP [cytosol]

34. 5-Methyltetrahydrofolate mitochondrial transport via diffusion (rxn09789_c)
   5-Methyltetrahydrofolate [extracellular] <-> 5-Methyltetrahydrofolate [cytosol]

35. Light_rxn_1 (rxn31584_c)
   2 NADPH [cytosol] + O2 [cytosol] + 14 H+ [cytosol] -> 2 H2O [extracellular] + 2 NADP [cytosol] + 12 H+ [extracellular]

36. TRANS-RXN0-478.cp (rxn29218_c)
   Selenate [extracellular] + H2O [extracellular] + ATP [cytosol] <-> ADP [cytosol] + Phosphate [cytosol] + H+ [cytosol] + Selenate [cytosol]

37. Fructoselysine transport via proton symport (periplasm) (rxn08533_c)
   fructoselysine [extracellular] + H+ [extracellular] <-> H+ [cytosol] + fructoselysine [cytosol]

38. farnesyl diphosphate transport (mitochondrial) (rxn13290_c)
   Farnesyldiphosphate [extracellular] <-> Farnesyldiphosphate [cytosol]

39. magnesium transport in/out via permease (no H+) (rxn05616_c), EC 1.A.35.-.-
   Mg [extracellular] <-> Mg [cytosol]

40. Dipeptide transport (ala-his) (rxn30265_c)
   L-ala-L-his [extracellular] <-> L-ala-L-his [cytosol]

41. LalaDgluMdapDala (pentapeptide) transport via diffusion (extracellular to periplasm) (rxn08009_c)
   L-alanine-D-glutamate-meso-2,6-diaminoheptanedioate-D-alanine [extracellular] <-> L-alanine-D-glutamate-meso-2,6-diaminoheptanedioate-D-alanine [cytosol]

42. squalene endoplamic reticular transport (rxn09639_c)
   Supraene [extracellular] <-> Supraene [cytosol]

43. fatty acid peroxisomal transport (rxn09842_c)
   tetracosanoate [extracellular] <-> tetracosanoate [cytosol]

44. Quinolinate reversible mitochondrial transport (rxn09716_c)
   Quinolinate [extracellular] <-> Quinolinate [cytosol]

45. fatty acid peroxisomal transport via ABC system (rxn09851_c)
   Tetradecenoyl-CoA [extracellular] + H2O [extracellular] + ATP [cytosol] <-> ADP [cytosol] + Phosphate [cytosol] + H+ [cytosol] + Tetradecenoyl-CoA [cytosol]

46. Transport of dethiobiotin, mitochondrial (rxn13121_c)
   Dethiobiotin [extracellular] <-> Dethiobiotin [cytosol]

47. Nonpolar-Amino-Acid-Transporting Atpase (rxn18585_c), EC 3.6.3.22
   H2O [extracellular] + ATP [cytosol] + L-Tryptophan [extracellular] -> ADP [cytosol] + Phosphate [cytosol] + L-Tryptophan [cytosol] + H+ [cytosol]

48. ATP phosphohydrolase (polar-amino-acid-importing) (rxn18579_c), EC 3.6.3.21
   H2O [extracellular] + ATP [cytosol] + L-Tyrosine [extracellular] -> ADP [cytosol] + Phosphate [cytosol] + H+ [cytosol] + L-Tyrosine [cytosol]

49. Cotransport of L-histidine and H+ (rxn44825_c)
   2 H+ [extracellular] + 2 L-Histidine [extracellular] <-> 2 H+ [cytosol] + 2 L-Histidine [cytosol]

50. sodium independent glutamine/arginine exchange (rxn27379_c)
   L-Arginine [extracellular] + L-Glutamine [extracellular] <-> L-Arginine [cytosol] + L-Glutamine [cytosol]

51. L-asparagine transport via ABC system (periplasm) (rxn08160_c), EC 3.6.3.21
   H2O [extracellular] + ATP [cytosol] + L-Asparagine [extracellular] -> ADP [cytosol] + Phosphate [cytosol] + H+ [cytosol] + L-Asparagine [cytosol]

52. Cotransport of L-leucine and H+ (rxn46214_c)
   2 H+ [extracellular] + 2 L-Leucine [extracellular] <-> 2 H+ [cytosol] + 2 L-Leucine [cytosol]

53. L-Valine Transport In Via Sodium Symport (rxn05242_c)
   L-Valine [extracellular] + Na+ [extracellular] <-> L-Valine [cytosol] + Na+ [cytosol]

54. Cotransport of L-phenylalanine and H+ (rxn40745_c)
   2 L-Phenylalanine [extracellular] + 2 H+ [extracellular] <-> 2 L-Phenylalanine [cytosol] + 2 H+ [cytosol]

55. Cotransport of L-alanine and H+ (rxn47859_c)
   2 L-Alanine [extracellular] + 2 H+ [extracellular] <-> 2 L-Alanine [cytosol] + 2 H+ [cytosol]

56. - (rxn32502_c)
   L-Glutamate [extracellular] + L-Proline [extracellular] <-> L-Glutamate [cytosol] + L-Proline [cytosol]

57. aspartate-glutamate peroxisomal shuttle (rxn09865_c)
   L-Glutamate [extracellular] + L-Aspartate [extracellular] <-> L-Glutamate [cytosol] + L-Aspartate [cytosol]

58. Cotransport of L-serine and H+ (rxn42988_c)
   2 L-Serine [extracellular] + 2 H+ [extracellular] <-> 2 L-Serine [cytosol] + 2 H+ [cytosol]

59. Atp Phosphohydrolase (Polar-Amino-Acid-Importing) (rxn05151_c), EC 3.6.3.21
   L-Lysine [extracellular] + H2O [extracellular] + ATP [cytosol] -> ADP [cytosol] + Phosphate [cytosol] + L-Lysine [cytosol] + H+ [cytosol]

60. Cotransport of L-methionine and H+ (rxn47471_c)
   2 L-Methionine [extracellular] + 2 H+ [extracellular] <-> 2 L-Methionine [cytosol] + 2 H+ [cytosol]

61. Cotransport of L-cysteine and H+ (rxn47074_c)
   2 H+ [extracellular] + 2 L-Cysteine [extracellular] <-> 2 H+ [cytosol] + 2 L-Cysteine [cytosol]

62. Atp Phosphohydrolase (Polar-Amino-Acid-Importing) (rxn05169_c), EC 3.6.3.21
   L-Threonine [extracellular] + H2O [extracellular] + ATP [cytosol] -> ADP [cytosol] + Phosphate [cytosol] + H+ [cytosol] + L-Threonine [cytosol]

63. Cotransport of L-glycine and H+ (rxn42058_c)
   2 Glycine [extracellular] + 2 H+ [extracellular] <-> 2 Glycine [cytosol] + 2 H+ [cytosol]

64. Nonpolar-Amino-Acid-Transporting Atpase (rxn05179_c), EC 3.6.3.22
   L-Isoleucine [extracellular] + H2O [extracellular] + ATP [cytosol] -> ADP [cytosol] + Phosphate [cytosol] + H+ [cytosol] + L-Isoleucine [cytosol]